Starch and sucrose metabolism in an organism or community that the file does not name
Subsystem of GCF_001423985 (apachecolab/GEM-Generation-Pipeline), a genome-scale metabolic model of an organism or community that the file does not name. It holds 5 reactions and 4 genes.
The model file names no subsystems; reactions are grouped by the subsystem or pathway that their identifiers have in BiGG, VMH, KEGG or MetaCyc, so a group may be only a fragment of its pathway.

- H2O + Maltose -> 2 D-Glucose in the cytosol. Alpha glucosidase (EC 3.2.1.20), encoded by WP_056072115.1. KEGG R00028; MetaNetX MNXR101350.
- H2O + Maltose 6'-phosphate <-> D-Glucose 6-phosphate + D-Glucose in the cytosol. Maltose 6  phosphate glucosidase (EC 3.2.1.122), no gene assigned. Rhea 20421, 20422; KEGG R00838, R06115; MetaNetX MNXR101336.
- Maltose + Phosphate -> Beta D Glucose 1 phosphate + D-Glucose in the cytosol. Maltose phosphorylase (EC 2.4.1.8), encoded by WP_056072122.1. Rhea 21116, 21117; KEGG R01555, R06040; MetaNetX MNXR101717.
- Beta D Glucose 1 phosphate -> D-Glucose 6-phosphate in the cytosol. PGMT_2, encoded by WP_056072125.1.
- Maltose + Phosphate -> H2O + Maltose 6'-phosphate in the cytosol. MNXR86162, encoded by WP_056069374.1.